Glyoxylate and dicarboxylate metabolism in Adlercreutzia equolifaciens (metagenomic species pangenome msp_0396)
Subsystem of Gut microbiome atlas model msp_0396, a genome-scale metabolic model of Adlercreutzia equolifaciens (metagenomic species pangenome msp_0396). It holds 9 reactions.
The model file names no subsystems; reactions are grouped by the subsystem or pathway that their identifiers have in BiGG, VMH, KEGG or MetaCyc, so a group may be only a fragment of its pathway.

- 4-Hydroxy-2-oxoglutarate -> Pyruvate + Glyoxalate in the cytosol. 4-Hydroxy-2-oxoglutarate glyoxylate-lyase (EC 4.1.3.16, 4.1.1.3, 4.1.2.14), no gene assigned.
- NADH + Glyoxalate + H+ -> NAD + Glycolate in the cytosol. Glycolate:NAD+ oxidoreductase (EC 1.1.1.26, 1.1.1.29), no gene assigned.
- O2 + Glycolate -> H2O2 + Glyoxalate in the cytosol. (S)-2-Hydroxy-acid:oxygen 2-oxidoreductase (EC 1.1.3.15), no gene assigned.
- NAD + Formate -> NADH + CO2 in the cytosol. Formate:NAD+ oxidoreductase (EC 1.2.1.2), no gene assigned.
- NAD + Glycine + Tetrahydrofolate <-> NADH + CO2 + NH3 + 5-10-Methylenetetrahydrofolate in the cytosol. glycine synthase (EC 2.1.2.10), no gene assigned.
- H2O + 2-Phosphoglycolate -> Phosphate + H+ + Glycolate in the cytosol. 2-Phosphoglycolate phosphohydrolase (EC 3.1.3.18), no gene assigned.
- NAD + 1,2-Ethanediol <-> NADH + H+ + Glycolaldehyde in the cytosol. Glycol:NAD+ oxidoreductase (EC 1.1.1.77), no gene assigned.
- NADPH + H+ + Acetoacetyl-CoA -> NADP + (R)-3-Hydroxybutanoyl-CoA in the cytosol. (R)-3-Hydroxybutanoyl-CoA:NADP+ oxidoreductase (EC 1.1.1.36), no gene assigned.
- 2-Oxoglutarate + L-Glutamine + 2 H+ + 2 Reducedferredoxin -> 2 L-Glutamate + 2 Oxidizedferredoxin in the cytosol. L-Glutamate:ferredoxin oxidoreductase (transaminating) (EC 1.4.7.1), no gene assigned.